Pseudomonas_E_yamanorum_MAG_01_testmultiplegenomes (TheMEMOLab/SalmonMicrobialGenomeAtlas_SMGA): Urea cycle
Organism: an organism or community that the file does not name
6 reactions and 17 genes.

- Acetyl-CoA + L-glutamate -> N-acetyl-L-glutamate(2-) + CoA + H+ in the cytosol. N-acetylglutamate synthase (EC 2.3.1.1), encoded by Pseudomonas_E_yamanorum_MAG_01__testmultiplegenomes.RAST.CDS.599 or (Pseudomonas_E_yamanorum_MAG_01__testmultiplegenomes.RAST.CDS.176 or Pseudomonas_E_yamanorum_MAG_01__testmultiplegenomes.RAST.CDS.1458 or Pseudomonas_E_yamanorum_MAG_01__testmultiplegenomes.RAST.CDS.2577 or Pseudomonas_E_yamanorum_MAG_01__testmultiplegenomes.RAST.CDS.516 or Pseudomonas_E_yamanorum_MAG_01__testmultiplegenomes.RAST.CDS.2373 or Pseudomonas_E_yamanorum_MAG_01__testmultiplegenomes.RAST.CDS.1237 or Pseudomonas_E_yamanorum_MAG_01__testmultiplegenomes.RAST.CDS.3213 or Pseudomonas_E_yamanorum_MAG_01__testmultiplegenomes.RAST.CDS.3002 or Pseudomonas_E_yamanorum_MAG_01__testmultiplegenomes.RAST.CDS.1924 or Pseudomonas_E_yamanorum_MAG_01__testmultiplegenomes.RAST.CDS.892 or Pseudomonas_E_yamanorum_MAG_01__testmultiplegenomes.RAST.CDS.3492).
- N(2)-acetyl-L-ornithine + H2O <-> Acetate + Ornithine in the cytosol. Acetylornithine deacetylase, reversible, encoded by Pseudomonas_E_yamanorum_MAG_01__testmultiplegenomes.RAST.CDS.3356.
- Carbamoyl phosphate + Ornithine <-> L-citrulline + H+ + phosphate in the cytosol. ornithine carbamoyltransferase (EC 2.1.3.3), encoded by Pseudomonas_E_yamanorum_MAG_01__testmultiplegenomes.RAST.CDS.2604.
- 2-acetamido-5-oxopentanoate + NADP+ + phosphate <-> N-acetyl-L-gamma-glutamyl phosphate(3-) + H+ + NADPH in the cytosol. N-acetyl-g-glutamyl-phosphate reductase (EC 1.2.1.38), encoded by Pseudomonas_E_yamanorum_MAG_01__testmultiplegenomes.RAST.CDS.2822 or Pseudomonas_E_yamanorum_MAG_01__testmultiplegenomes.RAST.CDS.1436.
- L-Glutamate 5-semialdehyde -> 1-Pyrroline-5-carboxylate + H2O + H+ in the cytosol. L-Glutamate 5-Semialdehyde Dehydratase (Spontaneous), no gene assigned.
- S-Adenosylmethioninamine + Putrescine -> 5-Methylthioadenosine + H+ + Spermidine in the cytosol. Spermidine Synthase (EC 2.5.1.16), encoded by Pseudomonas_E_yamanorum_MAG_01__testmultiplegenomes.RAST.CDS.1546.